Cardiolipin Biosynthesis CL(13:0/13:0/a-15:0/21:0) (SMP0665775)

Organism: Rattus norvegicus
Category: Metabolite Pathway / Metabolic
Propagated by homology from SMP0225273

Summary
Cardiolipin (CL) is an important component of the inner mitochondrial membrane where it constitutes about 20% of the total lipid composition. It is essential for the optimal function of numerous enzymes that are involved in mitochondrial energy metabolism (Wikipedia). Cardiolipin biosynthesis occurs mainly in the mitochondria, but there also exists an alternative synthesis route for CDP-diacylglycerol that takes place in the endoplasmic reticulum. This second route may supplement this pathway. All membrane-localized enzymes are coloured dark green in the image. First, dihydroxyacetone phosphate (or glycerone phosphate) from glycolysis is used by the cytosolic enzyme glycerol-3-phosphate dehydrogenase [NAD(+)] to synthesize sn-glycerol 3-phosphate. Second, the mitochondrial outer membrane enzyme glycerol-3-phosphate acyltransferase esterifies an acyl-group to the sn-1 position of sn-glycerol 3-phosphate to form 1-acyl-sn-glycerol 3-phosphate (lysophosphatidic acid or LPA). Third, the enzyme 1-acyl-sn-glycerol-3-phosphate acyltransferase converts LPA into phosphatidic acid (PA or 1,2-diacyl-sn-glycerol 3-phosphate) by esterifying an acyl-group to the sn-2 position of the glycerol backbone. PA is then transferred to the inner mitochondrial membrane to continue cardiolipin synthesis. Fourth, magnesium-dependent phosphatidate cytidylyltransferase catalyzes the conversion of PA into CDP-diacylglycerol. Fifth, CDP-diacylglycerol--glycerol-3-phosphate 3-phosphatidyltransferase synthesizes phosphatidylglycerophosphate (PGP). Sixth, phosphatidylglycerophosphatase and protein-tyrosine phosphatase dephosphorylates PGP to form phosphatidylglycerol (PG). Last, cardiolipin synthase catalyzes the synthesis of cardiolipin by transferring a phosphatidyl group from a second CDP-diacylglycerol to PG. It requires a divalent metal cation cofactor.

References
PMID 15057822, PMID 22673903, PMID 15489334, PMID 15632090